Methane metabolism in Klebsiella pneumoniae subsp pneumoniae KpQ3
Subsystem of AGORA2 Klebsiella pneumoniae subsp pneumoniae KpQ3, a genome-scale metabolic model of Klebsiella pneumoniae subsp pneumoniae KpQ3, version 2.01. It holds 7 reactions and 10 genes.
Reactions are grouped by the subsystem they have in other AGORA2 strains.

- D-arabino-6-Phospho-hex-3-ulose <=> D-Fructose 6-phosphate in the cytoplasm. 6-phospho-3-hexuloisomerase (EC 5.3.1.27), encoded by WP_004192243.1 or WP_002891476.1 or B819_RS02395 or B819_RS22315 or WP_002914200.1 or WP_002922139.1.
- formaldehyde + H2O + NAD+ => Formate + 2 H+ + NADH in the cytoplasm. aldehyde dehydrogenase (formaldehyde, NAD) (EC 1.2.1.46), no gene assigned.
- alpha,beta-Dihydroxyethyl-ThDP + formaldehyde <=> glycerone + H+ + Thiamine diphosphate in the cytoplasm. alpha,beta-Dihydroxyethyl-TPP:formaldehyde glycolaldehydetransferase, encoded by WP_004147314.1.
- formaldehyde + D-xylulose 5-phosphate(2-) <=> glycerone + Glyceraldehyde 3-phosphate in the cytoplasm. D-Xylulose-5-phosphate:formaldehyde glycolaldehydetransferase, encoded by WP_004147314.1.
- hydroxymethylglutathione + NAD+ <=> S-formylglutathionate(1-) + H+ + NADH in the cytoplasm. formaldehyde dehydrogenase (EC 1.1.1, 1.1.1.284), encoded by B819_RS12760.
- S-(hydroxymethyl)glutathione(1-) + NADP+ <=> S-formylglutathionate(1-) + H+ + NADPH in the cytoplasm. S-(hydroxymethyl)glutathione:NADP+ oxidoreductase (EC 1.1.1.284), encoded by WP_004190910.1 or B819_RS12760.
- (2R)-O-phospho-3-sulfolactic acid <=> H+ + Phosphoenolpyruvate + Sulfite in the cytoplasm. (2R)-O-phospho-3-sulfolactate sulfo-lyase (EC 4.4.1.19), encoded by WP_001554382.1.